A KEGG organism pathway
Organism: Shouchella clausii (Prokaryotes > Bacteria > Bacilli > Shouchella)
The steps and any description are KEGG's general ones. This genome's genes are matched to them by orthology.

Reaction sequence 1
1. D-Fructose 6-phosphate => D-Glucosamine 6-phosphate. L-Glutamine + D-Fructose 6-phosphate <=> L-Glutamate + D-Glucosamine 6-phosphate (R00768, EC 2.6.1.16). Catalysed by glutamine---fructose-6-phosphate transaminase (isomerizing): glmS (ABC0245).
2. D-Glucosamine 6-phosphate => alpha-D-Glucosamine 1-phosphate. alpha-D-Glucosamine 1-phosphate <=> D-Glucosamine 6-phosphate (R02060, EC 5.4.2.10). Catalysed by phosphoglucosamine mutase: glmM (ABC0243).
3. alpha-D-Glucosamine 1-phosphate => N-Acetyl-alpha-D-glucosamine 1-phosphate. Acetyl-CoA + alpha-D-Glucosamine 1-phosphate <=> CoA + N-Acetyl-alpha-D-glucosamine 1-phosphate (R05332, EC 2.3.1.157). Catalysed by bifunctional UDP-N-acetylglucosamine pyrophosphorylase / glucosamine-1-phosphate N-acetyltransferase: gcaD (ABC0078).
4. N-Acetyl-alpha-D-glucosamine 1-phosphate => UDP-N-acetyl-alpha-D-glucosamine. UTP + N-Acetyl-alpha-D-glucosamine 1-phosphate <=> Diphosphate + UDP-N-acetyl-alpha-D-glucosamine (R00416, EC 2.7.7.23). Catalysed by bifunctional UDP-N-acetylglucosamine pyrophosphorylase / glucosamine-1-phosphate N-acetyltransferase: gcaD.
5. UDP-N-acetyl-alpha-D-glucosamine => UDP-N-acetyl-3-(1-carboxyvinyl)-D-glucosamine. Phosphoenolpyruvate + UDP-N-acetyl-alpha-D-glucosamine <=> UDP-N-acetyl-3-(1-carboxyvinyl)-D-glucosamine + Orthophosphate (R00660, EC 2.5.1.7). Catalysed by UDP-N-acetylglucosamine 1-carboxyvinyltransferase: murA (ABC3847), murZ (ABC3881).
6. UDP-N-acetyl-3-(1-carboxyvinyl)-D-glucosamine => UDP-N-acetylmuramate. UDP-N-acetylmuramate + NAD+ <=> UDP-N-acetyl-3-(1-carboxyvinyl)-D-glucosamine + NADH + H+ (R03191, EC 1.3.1.98). Catalysed by UDP-N-acetylmuramate dehydrogenase: murB (ABC3971). Alternatively: UDP-N-acetylmuramate + NADP+ <=> UDP-N-acetyl-3-(1-carboxyvinyl)-D-glucosamine + NADPH + H+ (R03192, EC 1.3.1.98). Catalysed by UDP-N-acetylmuramate dehydrogenase: murB.

Reaction sequence 2
1. D-Glucose 1-phosphate => dTDP-glucose. dTTP + D-Glucose 1-phosphate <=> Diphosphate + dTDP-glucose (R02328, EC 2.7.7.24). Catalysed by glucose-1-phosphate thymidylyltransferase: ABC3691.
2. dTDP-glucose => dTDP-4-oxo-6-deoxy-D-glucose. dTDP-glucose <=> dTDP-4-oxo-6-deoxy-D-glucose + H2O (R06513, EC 4.2.1.46). Catalysed by dTDP-glucose 4,6-dehydratase: spsJ (ABC3689).
3. dTDP-4-oxo-6-deoxy-D-glucose <=> dTDP-4-dehydro-beta-L-rhamnose (R06514, EC 5.1.3.13). Catalysed by dTDP-4-dehydrorhamnose 3,5-epimerase: spsL (ABC3690).
4. dTDP-4-dehydro-beta-L-rhamnose => dTDP-L-rhamnose. dTDP-L-rhamnose + NADP+ <=> dTDP-4-dehydro-beta-L-rhamnose + NADPH + H+ (R02777, EC 1.1.1.133). Catalysed by dTDP-4-dehydrorhamnose reductase: spsK (ABC3688).

Reaction sequence 3
1. alpha-D-Glucose => alpha-D-Glucose 6-phosphate. ATP + alpha-D-Glucose <=> ADP + alpha-D-Glucose 6-phosphate (R01786, EC 2.7.1.2). Catalysed by glucokinase: glcK (ABC1731).
2. alpha-D-Glucose 6-phosphate => D-Glucose 1-phosphate. D-Glucose 1-phosphate <=> alpha-D-Glucose 6-phosphate (R00959, EC 5.4.2.2). Catalysed by phosphoglucomutase: ABC1499.
3. D-Glucose 1-phosphate => UDP-glucose. UTP + D-Glucose 1-phosphate <=> Diphosphate + UDP-glucose (R00289, EC 2.7.7.9). Catalysed by UTP--glucose-1-phosphate uridylyltransferase: ABC3098, gtaB (ABC3698).

Reaction sequence 4
1. alpha-D-Galactose => alpha-D-Galactose 1-phosphate. ATP + alpha-D-Galactose <=> ADP + alpha-D-Galactose 1-phosphate (R01092, EC 2.7.1.6). Catalysed by galactokinase: galK (ABC3219).
2. alpha-D-Galactose 1-phosphate => UDP-alpha-D-galactose. UDP-glucose + alpha-D-Galactose 1-phosphate <=> D-Glucose 1-phosphate + UDP-alpha-D-galactose (R00955, EC 2.7.7.12). Catalysed by UDPglucose--hexose-1-phosphate uridylyltransferase: galT (ABC3220).

Reaction sequence 5 (genes listed for only part of it)
1. UDP-N-acetyl-alpha-D-glucosamine => UDP-N-acetyl-2-amino-2-deoxy-D-glucuronate. UDP-N-acetyl-alpha-D-glucosamine + 2 NAD+ + H2O <=> UDP-N-acetyl-2-amino-2-deoxy-D-glucuronate + 2 NADH + 2 H+ (R00421, EC 1.1.1.136). Catalysed by UDP-N-acetyl-D-glucosamine dehydrogenase: ABC0514.
2. UDP-N-acetyl-2-amino-2-deoxy-D-glucuronate <=> UDP-N-acetyl-D-galactosaminuronic acid (R08706, EC 5.1.3.45). Catalysed by UDP-N-acetylglucosamine/UDP-N-acetyl-alpha-D-glucosaminouronate 4-epimerase: ABC0508.
3. From the substrate of step 1: UDP-N-acetyl-alpha-D-glucosamine <=> UDP-N-acetyl-D-galactosamine (R00418, EC 5.1.3.7). Catalysed by UDP-N-acetylglucosamine/UDP-N-acetyl-alpha-D-glucosaminouronate 4-epimerase: ABC0508.
4. UDP-N-acetyl-D-galactosamine => UDP-N-acetyl-D-galactosaminuronic acid. Reaction R06894. No gene is listed for this step.

Further reactions
D-glycero-beta-D-manno-Heptose 1,7-bisphosphate => D-glycero-beta-D-manno-Heptose 1-phosphate. D-glycero-beta-D-manno-Heptose 1,7-bisphosphate + H2O <=> D-glycero-beta-D-manno-Heptose 1-phosphate + Orthophosphate (R05647, EC 3.1.3.82). Catalysed by D-glycero-D-manno-heptose 1,7-bisphosphate phosphatase: ABC1953.
UDP-N-acetyl-2-amino-2-deoxy-D-glucuronate => UDP-2-acetamido-2-deoxy-alpha-D-ribo-hex-3-uluronate. UDP-N-acetyl-2-amino-2-deoxy-D-glucuronate + NAD+ <=> UDP-2-acetamido-2-deoxy-alpha-D-ribo-hex-3-uluronate + NADH + H+ (R10140, EC 1.1.1.335). Catalysed by UDP-N-acetyl-2-amino-2-deoxyglucuronate dehydrogenase: ABC0605.
D-Fructose 6-phosphate <=> D-Mannose 6-phosphate. D-Mannose 6-phosphate <=> D-Fructose 6-phosphate (R00772, EC 5.3.1.8). Catalysed by mannose-6-phosphate isomerase: manA (ABC3253).
D-glycero-alpha-D-manno-Heptose 1,7-bisphosphate => D-glycero-alpha-D-manno-Heptose 1-phosphate. D-glycero-alpha-D-manno-Heptose 1,7-bisphosphate + H2O <=> D-glycero-alpha-D-manno-Heptose 1-phosphate + Orthophosphate (R09771, EC 3.1.3.83). Catalysed by D-glycero-D-manno-heptose 1,7-bisphosphate phosphatase: ABC1953.
UDP-glucose => UDP-glucuronate. UDP-glucose + H2O + 2 NAD+ <=> UDP-glucuronate + 2 NADH + 2 H+ (R00286, EC 1.1.1.22). Catalysed by UDPglucose 6-dehydrogenase: ABC3167, ABC3686.
UDP-glucose <=> UDP-alpha-D-galactose (R00291, EC 5.1.3.2). Catalysed by UDP-glucose 4-epimerase: ABC2550, galE (ABC3822).
alpha-D-Glucose 6-phosphate <=> D-Fructose 6-phosphate (R13199, EC 5.3.1.9). Catalysed by glucose-6-phosphate isomerase: pgi (ABC2906).
D-Fructose => D-Fructose 6-phosphate. ATP + D-Fructose <=> ADP + D-Fructose 6-phosphate (R00760, EC 2.7.1.4). Catalysed by fructokinase: ABC3225.

The pathway described above: Biosynthesis of nucleotide sugars - Shouchella clausii
KEGG pathway bcl01250
Class: Pathway map

Modules complete in this genome
UDP-Glc biosynthesis, Glc => UDP-Glc (M00549)
UDP-Gal biosynthesis, Gal => UDP-Gal (M00554)
dTDP-L-Rha biosynthesis, Glc-1P => dTDP-L-Rha (M00793)
UDP-GlcNAc biosynthesis, prokaryotes, Fru-6P => UDP-GlcNAc (M00909)
UDP-MurNAc biosynthesis, Fru-6P => UDP-MurNAc (M00995)
